One subsystem of RA8 (SystemsBioinformatics/pub-data), a genome-scale metabolic model of Pseudomonas putida KT2440: 5 reactions and 7 genes.

1. 4-carboxy-4-hydroxy-2-oxoadipate aldolase;4-oxalocitramalate aldolase, EC 4.1.3.17
   2-hydroxy-4-oxobutane-1,2,4-tricarboxylate ⇌ oxaloacetate + pyruvate  (system)
   Genes: PP_2514

2. gallate:oxygen 3,4-oxidoreductase
   gallate + oxygen → 2-pyrone-4,6-dicarboxylate + H+ + H2O  (system)
   Genes: PP_4655 or PP_4656
   Evidence: PMID 7142106

3. 2-pyrone-4,6-dicarboxylate hydrolase, EC 3.1.1.57
   2-pyrone-4,6-dicarboxylate + H2O → (1E)-4-oxobut-1-ene-1,2,4-tricarboxylate + H+  (system)
   Genes: PP_1699

4. 4-oxalomesaconate tautomerase, EC 5.3.2.8
   (1E)-4-oxobut-1-ene-1,2,4-tricarboxylate ⇌ (1E,3E)-4-hydroxybuta-1,3-diene-1,2,4-tricarboxylate  (system)
   Genes: PP_2055 or PP_2513

5. 4-oxalmesaconate hydratase;4-carboxy-2-hydroxymuconate hydratase;4-oxalomesaconate hydratase, EC 4.2.1.83
   2-hydroxy-4-oxobutane-1,2,4-tricarboxylate ⇌ (1E,3E)-4-hydroxybuta-1,3-diene-1,2,4-tricarboxylate + H2O  (system)
   Genes: PP_2515

Subsystem: gallate degradation II